# Monobactam biosynthesis - Buchnera aphidicola (Cinara tujafilina)
KEGG pathway baj00261
Organism: Buchnera aphidicola (Cinara tujafilina) (Prokaryotes > Bacteria > Enterobacteria > Buchnera)
The steps and any description are KEGG's general ones. This genome's genes are matched to them by orthology.
Only part of this genome's gene assignments is listed here.
Class: Metabolism > Biosynthesis of other secondary metabolites

[Reactions]
- L-Aspartate => 4-Phospho-L-aspartate. ATP + L-Aspartate <=> ADP + 4-Phospho-L-aspartate (R00480, EC 2.7.2.4). Catalysed by bifunctional aspartokinase / homoserine dehydrogenase 1: thrA (BCTU_130).
- Pyruvate + L-Aspartate 4-semialdehyde => (2S,4S)-4-Hydroxy-2,3,4,5-tetrahydrodipicolinate. L-Aspartate 4-semialdehyde + Pyruvate <=> (2S,4S)-4-Hydroxy-2,3,4,5-tetrahydrodipicolinate + H2O (R10147, EC 4.3.3.7). Catalysed by 4-hydroxy-tetrahydrodipicolinate synthase: dapA (BCTU_061).
- (2S,4S)-4-Hydroxy-2,3,4,5-tetrahydrodipicolinate => 2,3,4,5-Tetrahydrodipicolinate. 2,3,4,5-Tetrahydrodipicolinate + NAD+ + H2O <=> (2S,4S)-4-Hydroxy-2,3,4,5-tetrahydrodipicolinate + NADH + H+ (R04198, EC 1.17.1.8). Catalysed by 4-hydroxy-tetrahydrodipicolinate reductase: dapB (BCTU_096).
- (2S,4S)-4-Hydroxy-2,3,4,5-tetrahydrodipicolinate => 2,3,4,5-Tetrahydrodipicolinate. 2,3,4,5-Tetrahydrodipicolinate + NADP+ + H2O <=> (2S,4S)-4-Hydroxy-2,3,4,5-tetrahydrodipicolinate + NADPH + H+ (R04199, EC 1.17.1.8). Catalysed by 4-hydroxy-tetrahydrodipicolinate reductase: dapB.

[Other genes on the map]
- asd (BCTU_291): aspartate-semialdehyde dehydrogenase [K00133; EC 1.2.1.11]
